1348662.3 (emmamglass/ProbioticsAndWomensHealth): Pyrimidine metabolism
Organism: Corynebacterium argentoratense DSM 44202
36 reactions and 39 genes.
The model file names no subsystems; reactions are grouped by the subsystem or pathway that their identifiers have in BiGG, VMH, KEGG or MetaCyc, so a group may be only a fragment of its pathway.
Gene identifiers with a prefix, such as caz:CARG_05225, appear to be sequence matches in KEGG and can belong to other species.

1. CARBPSYN-RXN, EC 6.3.5.5
   L-Glutamine + H2CO3 + H2O + 2 ATP -> Phosphate + L-Glutamate + Carbamoylphosphate + 2 ADP + 2 H+  (cytosol)
   Genes: caz:CARG_05225 or haxi:HAALTHF_04080n or caz:CARG_05220

2. ASPCARBTRANS-RXN, EC 2.1.3.2
   L-Aspartate + Carbamoylphosphate -> N-Carbamoyl-L-aspartate + Phosphate + H+  (cytosol)
   Genes: caz:CARG_05235

3. Dihydroorotase, EC 3.5.2.3
   H+ + N-Carbamoyl-L-aspartate <-> H2O + S-Dihydroorotate  (cytosol)
   Genes: caz:CARG_05230

4. (S)-dihydroorotate:quinone oxidoreductase, EC 1.3.5.2
   S-Dihydroorotate + Chinone <-> Quinol + Orotate  (cytosol)
   Genes: caz:CARG_04890

5. OPRT, EC 2.4.2.10
   Orotidylic acid + PPi + H+ <-> Orotate + PRPP  (cytosol)
   Genes: caz:CARG_08940

6. UMP diphosphorylase, EC 2.4.2.9
   Uracil + PRPP -> PPi + H+ + UMP  (cytosol)
   Genes: caz:CARG_07790 or caz:CARG_05240

7. Ump Kinase, EC 2.7.4.14, 2.7.4.22, 2.7.4.4
   ATP + H+ + UMP <-> UDP + ADP  (cytosol)
   Genes: caz:CARG_06020 or ccn:H924_06580

8. Rxnqt-4150, EC 3.1.3.5
   H2O + UMP -> Phosphate + Uridine  (cytosol)
   Genes: fpla:A4U99_16375 or bana:BARAN1_0251

9. Cytidine Deaminase, EC 3.5.4.5
   Cytidine + H2O + H+ <-> Uridine + NH3  (cytosol)
   Genes: dau:Daud_2046

10. P1,P4-Bis(5'-Uridyl)-Tetraphosphate Uridylohydrolase, EC 3.6.1.17
   UppppU + H2O -> UTP + UMP + H+  (cytosol)
   Genes: tne:Tneu_1020 or tth:TT_C1859

11. CTP aminohydrolase, EC 3.5.4.13
   H2O + CTP + H+ <-> NH3 + UTP  (cytosol)
   Genes: caz:CARG_09060

12. ATP:UDP phosphotransferase, EC 2.7.4.6
   ATP + UDP <-> ADP + UTP  (cytosol)
   Genes: caz:CARG_07540

13. Atp:2'-Deoxy-5-Hydroxymethylcytidine-5'-Diphosphate Phosphotransferase, EC 2.7.4.6
   2'-Deoxy-5-hydroxymethylcytidine-5'-diphosphate + ATP <-> 2'-Deoxy-5-hydroxymethylcytidine-5'-triphosphate + ADP  (cytosol)
   Genes: caz:CARG_07540

14. 3-Hydroxypropionate:Nadp+ Oxidoreductase, EC 1.1.1.-, 1.1.1.298
   Hydracrylic acid + NADP <-> NADPH + H+ + 3-Oxopropanoate  (cytosol)
   Genes: hahe:ENC22_20940 or afd:Alfi_1752

15. 5'-Nucleotidase (Dcmp), EC 3.1.3.-, 3.1.3.5
   dCMP + H2O -> Phosphate + Deoxycytidine  (cytosol)
   Genes: fpla:A4U99_16375 or bana:BARAN1_0251

16. Deoxycytidine aminohydrolase, EC 3.5.4.14, 3.5.4.5
   Deoxycytidine + H2O + H+ <-> NH3 + Deoxyuridine  (cytosol)
   Genes: dau:Daud_2046

17. deoxyuridine:orthophosphate 2-deoxy-D-ribosyltransferase, EC 2.4.2.1, 2.4.2.23, 2.4.2.3
   Deoxyuridine + Phosphate <-> Uracil + deoxyribose-1-phosphate  (cytosol)
   Genes: caz:CARG_07780

18. Cytidine-5'-Monophosphate Phosphohydrolase, EC 3.1.3.5, 3.1.3.91
   H2O + CMP -> Phosphate + Cytidine  (cytosol)
   Genes: fpla:A4U99_16375 or bana:BARAN1_0251

19. ODCase, EC 4.1.1.23
   H+ + Orotidylic acid -> CO2 + UMP  (cytosol)
   Genes: caz:CARG_05215

20. Cytidylate Kinase, EC 2.7.4.14, 2.7.4.25
   ATP + CMP + H+ <-> ADP + CDP  (cytosol)
   Genes: ccn:H924_06580

21. 2'-Deoxycytidine diphosphate:oxidized-thioredoxin 2'-oxidoreductase, EC 1.17.4.1
   CDP + trdrd <-> dCDP + H2O + trdox  (cytosol)
   Genes: jpo:G7058_09485 or caz:CARG_08200 or caz:CARG_08185

22. Dcdp Phosphotransferase, EC 2.7.4.6
   ATP + dCDP <-> ADP + dCTP  (cytosol)
   Genes: caz:CARG_07540

23. Dctp Deaminase, EC 3.5.4.13
   dCTP + H2O + H+ <-> NH3 + dUTP  (cytosol)
   Genes: caz:CARG_09060

24. Dutp Pyrophosphatase, EC 3.6.1.19, 3.6.1.23
   dUTP + H2O -> dUMP + PPi + 2 H+  (cytosol)
   Genes: caz:CARG_02560 or caz:CARG_01575 or caz:CARG_03340 or caz:CARG_05555 or gct:GC56T3_0826

25. 5,10-Methylenetetrahydrofolate,Nadph:Dump C-Methyltransferase, EC 2.1.1.148
   5-10-Methylenetetrahydrofolate + dUMP + FADH2 <-> dTMP + FAD + Tetrahydrofolate  (cytosol)
   Genes: caz:CARG_05805

26. Thymidylate Kinase, EC 2.7.4.12, 2.7.4.13, 2.7.4.9
   ATP + H+ + dTMP <-> ADP + dTDP  (cytosol)
   Genes: caz:CARG_01815

27. Dtdp Phosphotransferase, EC 2.7.4.6
   dTDP + ATP <-> ADP + TTP  (cytosol)
   Genes: caz:CARG_07540

28. 5'-nucleotidase (dTMP), EC 3.1.3.35, 3.1.3.5
   H2O + dTMP -> Thymidine + Phosphate  (cytosol)
   Genes: fpla:A4U99_16375 or bana:BARAN1_0251

29. ATP:dUMP phosphotransferase, EC 2.7.4.4, 2.7.4.9
   ATP + H+ + dUMP <-> ADP + dUDP  (cytosol)
   Genes: caz:CARG_01815

30. 2'-Deoxyuridine 5'-diphosphate:oxidized-thioredoxin, EC 1.17.4.1
   UDP + trdrd <-> dUDP + H2O + trdox  (cytosol)
   Genes: jpo:G7058_09485 or caz:CARG_08200 or caz:CARG_08185

31. Dudp Phosphotransferase, EC 2.7.4.6
   ATP + dUDP <-> ADP + dUTP  (cytosol)
   Genes: caz:CARG_07540

32. Thioredoxin Reductase (Nadph), EC 1.6.4.5, 1.8.1.9
   trdox + NADPH + H+ <-> trdrd + NADP  (cytosol)
   Genes: psim:KR76_26690 or msal:DSM43276_02439 or caz:CARG_09655 or mrh:MycrhN_4150 or gru:GCWB2_03680 or tmar:MARIT_0467

33. 5'-Nucleotidase (Dump), EC 3.1.3.5
   H2O + dUMP -> Phosphate + Deoxyuridine  (cytosol)
   Genes: fpla:A4U99_16375 or bana:BARAN1_0251

34. 5,10-Methylenetetrahydrofolate:dUMP C-methyltransferase, EC 2.1.1.45
   5-10-Methylenetetrahydrofolate + dUMP -> dTMP + Dihydrofolate  (cytosol)
   Genes: caz:CARG_02720

35. Cytidylate Kinase, EC 2.7.4.14, 2.7.4.25
   ATP + H+ + dCMP <-> ADP + dCDP  (cytosol)
   Genes: ccn:H924_06580

36. ATP:CDP phosphotransferase, EC 2.7.4.6
   ATP + CDP <-> ADP + CTP  (cytosol)
   Genes: caz:CARG_07540